kegg_model (ArnaudBelcour/kegg2bipartitegraph): C21-Steroid hormone biosynthesis, progesterone => corticosterone/aldosterone
Organism: an organism or community that the file does not name
4 reactions and 3 genes.

reaction | equation | compartment | EC | gene rule | PMID
progesterone,NADPH-hemoprotein reductase:oxygen oxidoreductase (21-hydroxylating) | Progesterone + [Reduced NADPH---hemoprotein reductase] + Oxygen → 11-Deoxycorticosterone + [Oxidized NADPH---hemoprotein reductase] + H2O | cytosol | - | K00513 | -
11-deoxycorticosterone,reduced ferredoxin:oxygen oxidoreductase (11-hydroxylating) | 11-Deoxycorticosterone + 2 Reduced ferredoxin + Oxygen + 2 H+ → Corticosterone + 2 Oxidized ferredoxin + H2O | cytosol | - | K00497 or K07433 | -
corticosterone,reduced-adrenal-ferredoxin:oxygen oxidoreductase (18-hydroxylating) | Corticosterone + 2 Reduced adrenal ferredoxin + Oxygen + 2 H+ → 18-Hydroxycorticosterone + 2 Oxidized adrenal ferredoxin + H2O | cytosol | - | K07433 | -
rxn11980 | 18-Hydroxycorticosterone + Reduced adrenal ferredoxin + Oxygen → Aldosterone + Oxidized adrenal ferredoxin + 2 H2O | cytosol | - | K07433 | -